One subsystem of aa_id (SysBioChalmers/nomenclature-toolbox), a genome-scale metabolic model of an organism or community that the file does not name: 6 reactions and 4 genes.
The model file names no subsystems; reactions are grouped by the subsystem or pathway that their identifiers have in BiGG, VMH, KEGG or MetaCyc, so a group may be only a fragment of its pathway.

1. Undecaprenyl-diphosphate phosphohydrolase, EC 3.6.1.27
   H2O + Bactoprenyl diphosphate -> H+ + Phosphate + Undecaprenylphosphate  (cytosol)
   Genes: kb|g.84.peg.1124

2. UDPMurAc(oyl-L-Ala-D-gamma-Glu-L-Lys-D-Ala-D-Ala):undecaprenyl-, EC 2.7.8.13
   UDP-N-acetylmuramoyl-L-alanyl-D-glutamyl-6-carboxy-L-lysyl-D-alanyl- D-alanine + Undecaprenylphosphate <-> UMP + Undecaprenyl-diphospho-N-acetylmuramoyl-L-alanyl-D-glutamyl-meso-2-6-diaminopimeloyl-D-alanyl-D-alanine  (cytosol)
   Genes: kb|g.84.peg.1273

3. UDPMurAc(oyl-L-Ala-D-gamma-Glu-L-Lys-D-Ala-D-Ala):undecaprenyl-, EC 2.7.8.13
   Undecaprenylphosphate + UDPMurAc(oyl-L-Ala-D-gamma-Glu-L-Lys-D-Ala-D-Ala) <-> UMP + MurAc(oyl-L-Ala-D-gamma-Glu-L-Lys-D-Ala-D-Ala)-diphospho- undecaprenol  (cytosol)
   Genes: kb|g.84.peg.1273

4. UDP-N-acetylglucosamine-N-acetylmuramyl-(pentapeptide)pyrophosphoryl-undecaprenol N-acetylglucosamine transferase, EC 2.4.1.227
   UDP-N-acetylglucosamine + MurAc(oyl-L-Ala-D-gamma-Glu-L-Lys-D-Ala-D-Ala)-diphospho- undecaprenol <-> UDP + Undecaprenyl-diphospho-N-acetylmuramoyl-(N-acetylglucosamine)-L-alanyl-gamma-D-glutamyl-L-lysyl-D-alanyl-D-alanine  (cytosol)
   Genes: kb|g.84.peg.1139

5. Undecaprenyl-diphospho-N-acetylmuramoyl-(N-acetylglucosamine)-, EC 6.3.5.-
   ATP + NH3 + Undecaprenyl-diphospho-N-acetylmuramoyl-(N-acetylglucosamine)-L-alanyl-gamma-D-glutamyl-L-lysyl-D-alanyl-D-alanine -> H+ + ADP + Phosphate + Undecaprenyl-diphospho-N-acetylmuramoyl-(N-acetylglucosamine)-L-alanyl-D-isoglutaminyl-L-lysyl-D-alanyl-D-alanine  (cytosol)
   Genes: kb|g.84.peg.1192

6. UDP-N-acetylglucosamine-N-acetylmuramyl-(pentapeptide)pyrophosphoryl-undecaprenol N-acetylglucosamine transferase, EC 2.4.1.227
   UDP-N-acetylglucosamine + Undecaprenyl-diphospho-N-acetylmuramoyl-L-alanyl-D-glutamyl-meso-2-6-diaminopimeloyl-D-alanyl-D-alanine <-> UDP + Undecaprenyl-diphospho-N-acetylmuramoyl--N-acetylglucosamine-L-ala-D-glu-meso-2-6-diaminopimeloyl-D-ala-D-ala  (cytosol)
   Genes: kb|g.84.peg.1139

Genes: kb|g.84.peg.1192, kb|g.84.peg.1124, kb|g.84.peg.1139, kb|g.84.peg.1273

Subsystem: Peptidoglycan biosynthesis